MGYG000318321.gff (ParkinsonLab/ChickenGIT_modeling): chorismate biosynthesis from 3-dehydroquinate
Organism: an organism or community that the file does not name
4 reactions and 3 genes.

reaction | equation | compartment | EC | gene rule | PMID
Shikimate:NADP+ 3-oxidoreductase | NADP + Shikimate <-> H+ + NADPH + 3-Dehydroshikimate | cytosol | 1.1.1.25 | MGYG000318321_8_62132_62908 | -
Shikimate:NADP+ 5-oxidoreductase | NADP + Shikimate <-> H+ + NADPH + 5-Dehydroshikimate | cytosol | 1.1.1.25 | MGYG000318321_8_62132_62908 | -
Phosphoenolpyruvate:3-phosphoshikimate 5-O-(1-carboxyvinyl)-transferase | Phosphoenolpyruvate + 3-phosphoshikimate <-> Phosphate + 5-O--1-Carboxyvinyl-3-phosphoshikimate | cytosol | 2.5.1.19 | MGYG000318321_8_58417_59652 | -
5-O-(1-Carboxyvinyl)-3-phosphoshikimate phosphate-lyase (chorismate-forming) | 5-O--1-Carboxyvinyl-3-phosphoshikimate -> Phosphate + Chorismate | cytosol | 4.2.3.5, 4.6.1.4 | MGYG000318321_8_59687_60742 | -